Model Exported from COBRA Toolbox (hongzhonglu/yeast_GEM_multi_omics_analysis): Fatty acid ester pathway
Organism: Saccharomyces cerevisiae S288C
25 reactions and 25 genes.

1. alcohol acyltransferase (hexanoyl-CoA)
   ethanol + hexanoyl-CoA <=> CoA + ethyl hexanoate  (cytoplasm)
   Genes: EHT1 [YBR177C] or EEB1 [YPL095C]
   Note: added for FA ester pathways (PR #190)

2. alcohol acyltransferase (octanoyl-CoA)
   ethanol + octanoyl-CoA <=> CoA + ethyl octanoate  (cytoplasm)
   Genes: EHT1 [YBR177C] or EEB1 [YPL095C]
   Note: added for FA ester pathways (PR #190)

3. alcohol acyltransferase (butyryl-CoA)
   ethanol + butanoyl-CoA <=> CoA + ethyl butanoate  (cytoplasm)
   Genes: EHT1 [YBR177C] or EEB1 [YPL095C]
   Note: added for FA ester pathways (PR #190)

4. alcohol acetyltransferase (hexanol)
   acetyl-CoA + hexanol <=> CoA + hexyl acetate  (cytoplasm)
   Genes: ATF2 [YGR177C] or ATF1 [YOR377W] or EAT1 [YGR015C]
   Note: added for FA ester pathways (PR #190)

5. alcohol acyltransferase (decanoyl-CoA)
   ethanol + decanoyl-CoA <=> CoA + ethyl decanoate  (cytoplasm)
   Genes: EHT1 [YBR177C] or EEB1 [YPL095C]
   Note: added for FA ester pathways (PR #190)

6. pyruvate decarboxylase (aldedyde-forming)
   2-oxobutanoate + H+ => CO2 + propanal  (cytoplasm)
   Genes: PDC6 [YGR087C] or PDC1 [YLR044C] or PDC5 [YLR134W]
   Note: added for FA ester pathways (PR #190)

7. aldehyde dehydrogenase (1-propanol, NAD)
   H+ + NADH + propanal => NAD + propanol  (cytoplasm)
   Genes: ADH5 [YBR145W] or SFA1 [YDL168W] or ADH1 [YOL086C]
   Note: added for FA ester pathways (PR #190)

8. alcohol acetyltransferase (propanol)
   acetyl-CoA + propanol => CoA + propyl acetate  (cytoplasm)
   Genes: ATF2 [YGR177C] or ATF1 [YOR377W] or EAT1 [YGR015C]
   Note: added for FA ester pathways (PR #190)

9. aldehyde dehydrogenase (1-propanol, NADP)
   H+ + NADPH + propanal => NADP(+) + propanol  (cytoplasm)
   Genes: ADH7 [YCR105W] or YPR1 [YDR368W] or ADH6 [YMR318C]
   Note: added for FA ester pathways (PR #190)

10. aldehyde dehydrogenase
   H2O + NAD + propanal <=> H+ + NADH + propionate  (cytoplasm)
   Genes: ALD2 [YMR170C] or ALD3 [YMR169C] or ALD4 [YOR374W]
   Note: added for FA ester pathways (PR #190)

11. aldehyde dehydrogenase (1-propanol, NAD)
   H+ + NADH + propanal => NAD + propanol  (cytoplasm)
   Genes: ADH4 [YGL256W] or ADH3 [YMR083W]
   Note: added for FA ester pathways (PR #190)

12. 2-oxo acid decarboxylase
   4-methylthio-2-oxobutanoate + H+ <=> CO2 + methional  (cytoplasm)
   Genes: ARO9 [YHR137W]
   Note: added for FA ester pathways (PR #190)

13. aldehyde dehydrogenase (methionol, NAD)
   H+ + NADH + methional => NAD + methionol  (cytoplasm)
   Genes: ADH5 [YBR145W] or SFA1 [YDL168W] or ADH1 [YOL086C]
   Note: added for FA ester pathways (PR #190)

14. alcohol acetyltransferase (methionol)
   acetyl-CoA + methionol => CoA + methionyl acetate  (cytoplasm)
   Genes: ATF2 [YGR177C] or ATF1 [YOR377W] or EAT1 [YGR015C]
   Note: added for FA ester pathways (PR #190)

15. aldehyde dehydrogenase (methionol, NADP)
   H+ + NADPH + methional => NADP(+) + methionol  (cytoplasm)
   Genes: ADH7 [YCR105W] or YPR1 [YDR368W] or ADH6 [YMR318C]
   Note: added for FA ester pathways (PR #190)

16. aldehyde dehydrogenase (methionol, NAD)
   H+ + NADH + methional => NAD + methionol  (cytoplasm)
   Genes: ADH4 [YGL256W] or ADH3 [YMR083W]
   Note: added for FA ester pathways (PR #190)

17. pyruvate decarboxylase (hydroxy-phenyl)
   3-(4-hydroxyphenyl)pyruvate + H+ => CO2 + (4-hydroxyphenyl)acetaldehyde  (cytoplasm)
   Genes: PDC6 [YGR087C] or PDC1 [YLR044C] or PDC5 [YLR134W]
   Note: added for FA ester pathways (PR #190)

18. aldehyde dehydrogenase (tyrosol, NAD)
   H+ + NADH + (4-hydroxyphenyl)acetaldehyde => NAD + tyrosol  (cytoplasm)
   Genes: ADH5 [YBR145W] or SFA1 [YDL168W] or ADH1 [YOL086C]
   Note: added for FA ester pathways (PR #190)

19. alcohol acetyltransferase (tyrosol)
   acetyl-CoA + tyrosol => CoA + tyrosyl acetate  (cytoplasm)
   Genes: ATF2 [YGR177C] or ATF1 [YOR377W] or EAT1 [YGR015C]
   Note: added for FA ester pathways (PR #190)

20. aldehyde dehydrogenase (tyrosol, NADP)
   H+ + NADPH + (4-hydroxyphenyl)acetaldehyde => NADP(+) + tyrosol  (cytoplasm)
   Genes: ADH7 [YCR105W] or YPR1 [YDR368W] or ADH6 [YMR318C]
   Note: added for FA ester pathways (PR #190)

21. aldehyde dehydrogenase (tyrosol, NAD)
   H+ + NADH + (4-hydroxyphenyl)acetaldehyde => NAD + tyrosol  (cytoplasm)
   Genes: ADH4 [YGL256W] or ADH3 [YMR083W]
   Note: added for FA ester pathways (PR #190)

22. short-chain-fatty-acid-CoA ligase (propionate)
   ATP + CoA + propionate <=> AMP + diphosphate + propionyl-CoA  (cytoplasm)
   Genes: FAA1 [YOR317W] or FAA2 [YER015W] or FAA3 [YIL009W] or FAA4 [YMR246W]
   Note: added for FA ester pathways (PR #190)

23. alcohol acyltransferase (propionyl-CoA)
   ethanol + propionyl-CoA <=> CoA + ethyl propionate  (cytoplasm)
   Genes: EHT1 [YBR177C] or EEB1 [YPL095C]
   Note: added for FA ester pathways (PR #190)

24. isobutyraldehyde dehydrogenase, c
   H2O + isobutyraldehyde + NAD <=> 2 H+ + NADH + isobutyrate  (cytoplasm)
   Genes: ALD4 [YOR374W] or ALD6 [YPL061W]
   Note: Volatile esters and polyphosphate curation (PR #337)

25. 2-methylbutanal dehydrogenase, c
   2-methylbutanal + H2O + NAD <=> 2 H+ + NADH + 2-methylbutyrate  (cytoplasm)
   Genes: ALD4 [YOR374W] or ALD6 [YPL061W]
   Note: Volatile esters and polyphosphate curation (PR #337)

Genes: EHT1, EEB1, ATF2, ATF1, EAT1, PDC6, PDC1, PDC5, ADH5, SFA1, ADH1, ADH4, ADH3, ADH7, YPR1, ADH6, ARO9, ALD2, ALD3, ALD4, FAA1, FAA2, FAA3, FAA4, ALD6